Generated by homology with MetaCyc database (JunGeng/Microbiota-D3): L-isoleucine biosynthesis III
Organism: Roseburia inulinivorans DSM 16841
3 reactions and 5 genes.

1. (S)-2-aceto-2-hydroxybutanoate synthase;acetohydroxybutanoate synthase;pyruvate:2-oxobutanoate acetaldehydetransferase (decarboxylating), EC 2.2.1.6
   2-oxobutanoate + H+ + pyruvate → (S)-2-aceto-2-hydroxybutanoate + CO2  (system)
   Genes: LK408_RS02745 [WP_007886863.1] or ilvB [WP_007887545.1] or ilvB [WP_007887686.1] or ilvN [WP_021922686.1]

2. (R)-2,3-dihydroxy-3-methylpentanoate isomeroreductase;(R)-2,3-dihydroxy-3-methylpentanoate:NADP+ oxidoreductase (isomerizing), EC 1.1.1.86
   (S)-2-aceto-2-hydroxybutanoate + NADPH + H+ → (R)-2,3-dihydroxy-3-methylpentanoate + NADP+  (system)
   Genes: ilvC [WP_007884496.1]

3. 2,3-dihydroxy-3-methylvalerate hydro-lyase;(R)-2,3-dihydroxy-3-methylpentanoate dehydratase;dihydroxy-acid dehydratase, EC 4.2.1.9
   (R)-2,3-dihydroxy-3-methylpentanoate → (S)-3-methyl-2-oxopentanoate + H2O  (system)
   Genes: ilvD [WP_007887550.1]